A KEGG organism pathway
Organism: Providencia stuartii ATCC 33672 (Prokaryotes > Bacteria > Enterobacteria > Providencia)
Projected from a reference pathway through KEGG orthologs, so not all of it need apply to this organism.

## Reaction sequence 1
(1) Phosphoenolpyruvate + D-Erythrose 4-phosphate => 2-Dehydro-3-deoxy-D-arabino-heptonate 7-phosphate. Phosphoenolpyruvate + D-Erythrose 4-phosphate + H2O <=> 2-Dehydro-3-deoxy-D-arabino-heptonate 7-phosphate + Orthophosphate (R01826, EC 2.5.1.54). Catalysed by 3-deoxy-7-phosphoheptulonate synthase: DR96_2088, DR96_2232, DR96_2801.
(2) 2-Dehydro-3-deoxy-D-arabino-heptonate 7-phosphate => 3-Dehydroquinate. 2-Dehydro-3-deoxy-D-arabino-heptonate 7-phosphate <=> 3-Dehydroquinate + Orthophosphate (R03083, EC 4.2.3.4). Catalysed by 3-dehydroquinate synthase: aroB (DR96_1181).
(3) 3-Dehydroquinate <=> 3-Dehydroshikimate. 3-Dehydroquinate <=> 3-Dehydroshikimate + H2O (R03084, EC 4.2.1.10). Catalysed by 3-dehydroquinate dehydratase II: aroQ (DR96_496).
(4) 3-Dehydroshikimate <=> Shikimate. Shikimate + NADP+ <=> 3-Dehydroshikimate + NADPH + H+ (R02413, EC 1.1.1.25). Catalysed by shikimate dehydrogenase: aroE (DR96_878).
(5) Shikimate => Shikimate 3-phosphate. ATP + Shikimate <=> ADP + Shikimate 3-phosphate (R02412, EC 2.7.1.71). Catalysed by shikimate kinase: aroK (DR96_1182), aroL (DR96_2067).
(6) Shikimate 3-phosphate <=> 5-O-(1-Carboxyvinyl)-3-phosphoshikimate. Phosphoenolpyruvate + Shikimate 3-phosphate <=> Orthophosphate + 5-O-(1-Carboxyvinyl)-3-phosphoshikimate (R03460, EC 2.5.1.19). Catalysed by 3-phosphoshikimate 1-carboxyvinyltransferase: aroA (DR96_2394).
(7) 5-O-(1-Carboxyvinyl)-3-phosphoshikimate => Chorismate. 5-O-(1-Carboxyvinyl)-3-phosphoshikimate <=> Chorismate + Orthophosphate (R01714, EC 4.2.3.5). Catalysed by chorismate synthase: aroC (DR96_3693).

## Reaction sequence 2
(1) Chorismate => Anthranilate. Chorismate + Ammonia <=> Anthranilate + Pyruvate + H2O (R00985, EC 4.1.3.27). Catalysed by anthranilate synthase component I: trpE (DR96_3250); anthranilate synthase component II: trpG (DR96_3251). Alternatively: Chorismate + L-Glutamine <=> Anthranilate + Pyruvate + L-Glutamate (R00986, EC 4.1.3.27). Catalysed by anthranilate synthase component I: trpE; anthranilate synthase component II: trpG.
(2) Anthranilate <=> N-(5-Phospho-D-ribosyl)anthranilate. N-(5-Phospho-D-ribosyl)anthranilate + Diphosphate <=> Anthranilate + 5-Phospho-alpha-D-ribose 1-diphosphate (R01073, EC 2.4.2.18). Catalysed by anthranilate phosphoribosyltransferase: trpD (DR96_3252).
(3) N-(5-Phospho-D-ribosyl)anthranilate <=> 1-(2-Carboxyphenylamino)-1-deoxy-D-ribulose 5-phosphate (R03509, EC 5.3.1.24). Catalysed by indole-3-glycerol phosphate synthase / phosphoribosylanthranilate isomerase: DR96_3253.
(4) 1-(2-Carboxyphenylamino)-1-deoxy-D-ribulose 5-phosphate <=> Indoleglycerol phosphate. 1-(2-Carboxyphenylamino)-1-deoxy-D-ribulose 5-phosphate <=> Indoleglycerol phosphate + CO2 + H2O (R03508, EC 4.1.1.48). Catalysed by indole-3-glycerol phosphate synthase / phosphoribosylanthranilate isomerase: DR96_3253.
(5) Indoleglycerol phosphate <=> L-Tryptophan. L-Serine + Indoleglycerol phosphate <=> L-Tryptophan + D-Glyceraldehyde 3-phosphate + H2O (R02722, EC 4.2.1.20). Catalysed by tryptophan synthase alpha chain: trpA (DR96_3255); tryptophan synthase beta chain: trpB (DR96_3254).

## Reaction sequence 3
(1) Chorismate <=> Prephenate (R01715, EC 5.4.99.5). Catalysed by chorismate mutase / prephenate dehydratase: pheA (DR96_2091); chorismate mutase / prephenate dehydrogenase: tyrA (DR96_2089).
(2) Prephenate => Phenylpyruvate. Prephenate <=> Phenylpyruvate + H2O + CO2 (R01373, EC 4.2.1.51). Catalysed by chorismate mutase / prephenate dehydratase: pheA.
(3) Phenylpyruvate <=> L-Phenylalanine. L-Phenylalanine + 2-Oxoglutarate <=> Phenylpyruvate + L-Glutamate (R00694, EC 2.6.1.1, 2.6.1.57, 2.6.1.9). Catalysed by aspartate aminotransferase: aspC (DR96_2414); histidinol-phosphate aminotransferase: hisC (DR96_2328), DR96_3443; aromatic-amino-acid transaminase: tyrB (DR96_1590).

## Reaction sequence 4
(1) Chorismate <=> Prephenate. Reaction R01715 (pheA, tyrA), as in step 1 of reaction sequence 3.
(2) Prephenate <=> 3-(4-Hydroxyphenyl)pyruvate. Prephenate + NAD+ <=> 3-(4-Hydroxyphenyl)pyruvate + CO2 + NADH + H+ (R01728, EC 1.3.1.12). Catalysed by chorismate mutase / prephenate dehydrogenase: tyrA.
(3) 3-(4-Hydroxyphenyl)pyruvate <=> L-Tyrosine. L-Tyrosine + 2-Oxoglutarate <=> 3-(4-Hydroxyphenyl)pyruvate + L-Glutamate (R00734, EC 2.6.1.1, 2.6.1.57, 2.6.1.9). Catalysed by aspartate aminotransferase: aspC; histidinol-phosphate aminotransferase: hisC, DR96_3443; aromatic-amino-acid transaminase: tyrB.

## Further reactions
- Prephenate => L-Arogenate. Oxaloacetate + L-Arogenate <=> L-Aspartate + Prephenate (R01731, EC 2.6.1.57). Catalysed by aromatic-amino-acid transaminase: tyrB.
- L-Arogenate => L-Phenylalanine. L-Arogenate <=> L-Phenylalanine + H2O + CO2 (R00691, EC 4.2.1.51). Catalysed by chorismate mutase / prephenate dehydratase: pheA.
- Indoleglycerol phosphate <=> Indole. Indoleglycerol phosphate <=> Indole + D-Glyceraldehyde 3-phosphate (R02340, EC 4.2.1.20). Catalysed by tryptophan synthase alpha chain: trpA; tryptophan synthase beta chain: trpB.
- Indole => L-Tryptophan. L-Serine + Indole <=> L-Tryptophan + H2O (R00674, EC 4.2.1.20). Catalysed by tryptophan synthase alpha chain: trpA; tryptophan synthase beta chain: trpB.

The pathway described above: Phenylalanine, tyrosine and tryptophan biosynthesis - Providencia stuartii ATCC 33672
KEGG pathway psx00400
Class: Metabolism > Amino acid metabolism

## Modules complete in this genome
- Shikimate pathway, phosphoenolpyruvate + erythrose-4P => chorismate (M00022)
- Tryptophan biosynthesis, chorismate => tryptophan (M00023)
- Phenylalanine biosynthesis, chorismate => phenylpyruvate => phenylalanine (M00024)
- Tyrosine biosynthesis, chorismate => HPP => tyrosine (M00025)
